galactolipid synthesis, eukaryotic pathway in Arabidopsis thaliana
Subsystem of ArabidopsisCoreModel (emilpaulitz/PCM), a genome-scale metabolic model of Arabidopsis thaliana. It holds 14 reactions and 8 genes.

1. monogalactosyldiacylglycerol synthase, EC 2.4.1.46
   UDP-alpha-D-galactose [chloroplast] + [GL0201] DG(16:0/18:2(9Z,12Z)), eukaryotic [chloroplastMembrane] => H+ [chloroplast] + Uridine diphosphate [chloroplast] + [GL0501] MGDG(16:0/18:2(9Z,12Z)), eukaryotic [chloroplastMembrane]
   Genes: MGDC [At2g11810] or MGD1 [At4g31780] or MGD2 [At5g20410]
   KEGG R02691

2. digalactosyldiacylglycerol synthase, EC 2.4.1.241
   UDP-alpha-D-galactose [chloroplast] + [GL0501] MGDG(16:0/18:2(9Z,12Z)), eukaryotic [chloroplastMembrane] => H+ [chloroplast] + Uridine diphosphate [chloroplast] + [GL0501] DGDG(16:0/18:2(9Z,12Z)), eukaryotic [chloroplastMembrane]
   Genes: DGD1 [At3g11670] or DGD2 [At4g00550]
   KEGG R04469

3. sn-2 acyl-lipid omega-3 desaturase, chloroplastic, EC 1.14.19.35
   2 H+ [chloroplast] + O2 [chloroplast] + 2 Reduced ferredoxin [chloroplast] + [GL0501] DGDG(16:0/18:2(9Z,12Z)), eukaryotic [chloroplastMembrane] => 2 H2O [chloroplast] + 2 Oxidized ferredoxin [chloroplast] + [GL0501] DGDG(16:0/18:3(9Z,12Z,15Z)), eukaryotic [chloroplastMembrane]
   Genes: FAD7 [At3g11170] or FAD8 [At5g05580]

4. sn-2 acyl-lipid omega-3 desaturase, chloroplastic, EC 1.14.19.35
   2 H+ [chloroplast] + O2 [chloroplast] + 2 Reduced ferredoxin [chloroplast] + [GL0501] MGDG(16:0/18:2(9Z,12Z)), eukaryotic [chloroplastMembrane] => 2 H2O [chloroplast] + 2 Oxidized ferredoxin [chloroplast] + [GL0501] MGDG(16:0/18:3(9Z,12Z,15Z)), eukaryotic [chloroplastMembrane]
   Genes: FAD7 [At3g11170] or FAD8 [At5g05580]

5. monogalactosyldiacylglycerol synthase, EC 2.4.1.46
   UDP-alpha-D-galactose [chloroplast] + [GL0201] DG(18:2(9Z,12Z)/18:2(9Z,12Z)) [chloroplastMembrane] => H+ [chloroplast] + Uridine diphosphate [chloroplast] + [GL0501] MGDG(18:2(9Z,12Z)/18:2(9Z,12Z)) [chloroplastMembrane]
   Genes: MGDC [At2g11810] or MGD1 [At4g31780] or MGD2 [At5g20410]
   KEGG R02691

6. digalactosyldiacylglycerol synthase, EC 2.4.1.241
   UDP-alpha-D-galactose [chloroplast] + [GL0501] MGDG(18:2(9Z,12Z)/18:2(9Z,12Z)) [chloroplastMembrane] => H+ [chloroplast] + Uridine diphosphate [chloroplast] + [GL0501] DGDG(18:2(9Z,12Z)/18:2(9Z,12Z)) [chloroplastMembrane]
   Genes: DGD1 [At3g11670] or DGD2 [At4g00550]
   KEGG R04469

7. sn-2 acyl-lipid omega-3 desaturase, chloroplastic, EC 1.14.19.35
   2 H+ [chloroplast] + O2 [chloroplast] + 2 Reduced ferredoxin [chloroplast] + [GL0501] DGDG(18:2(9Z,12Z)/18:2(9Z,12Z)) [chloroplastMembrane] => 2 H2O [chloroplast] + 2 Oxidized ferredoxin [chloroplast] + [GL0501] DGDG(18:2(9Z,12Z)_18:3(9Z,12Z,15Z)) [chloroplastMembrane]
   Genes: FAD7 [At3g11170] or FAD8 [At5g05580]

8. sn-2 acyl-lipid omega-3 desaturase, chloroplastic, EC 1.14.19.35
   2 H+ [chloroplast] + O2 [chloroplast] + 2 Reduced ferredoxin [chloroplast] + [GL0501] DGDG(18:2(9Z,12Z)_18:3(9Z,12Z,15Z)) [chloroplastMembrane] => 2 H2O [chloroplast] + 2 Oxidized ferredoxin [chloroplast] + [GL0501] DGDG(18:3(9Z,12Z,15Z)/18:3(9Z,12Z,15Z)) [chloroplastMembrane]
   Genes: FAD7 [At3g11170] or FAD8 [At5g05580]

9. sn-2 acyl-lipid omega-3 desaturase, chloroplastic, EC 1.14.19.35
   2 H+ [chloroplast] + O2 [chloroplast] + 2 Reduced ferredoxin [chloroplast] + [GL0501] MGDG(18:2(9Z,12Z)/18:2(9Z,12Z)) [chloroplastMembrane] => 2 H2O [chloroplast] + 2 Oxidized ferredoxin [chloroplast] + [GL0501] MGDG(18:2(9Z,12Z)_18:3(9Z,12Z,15Z)) [chloroplastMembrane]
   Genes: FAD7 [At3g11170] or FAD8 [At5g05580]

10. sn-2 acyl-lipid omega-3 desaturase, chloroplastic, EC 1.14.19.35
   2 H+ [chloroplast] + O2 [chloroplast] + 2 Reduced ferredoxin [chloroplast] + [GL0501] MGDG(18:2(9Z,12Z)_18:3(9Z,12Z,15Z)) [chloroplastMembrane] => 2 H2O [chloroplast] + 2 Oxidized ferredoxin [chloroplast] + [GL0501] MGDG(18:3(9Z,12Z,15Z)/18:3(9Z,12Z,15Z)) [chloroplastMembrane]
   Genes: FAD7 [At3g11170] or FAD8 [At5g05580]

11. monogalactosyldiacylglycerol synthase, EC 2.4.1.46
   UDP-alpha-D-galactose [chloroplast] + [GL0201] DG(18:1(9Z)_18:2(9Z,12Z)) [chloroplastMembrane] => H+ [chloroplast] + Uridine diphosphate [chloroplast] + [GL0501] MGDG(18:1(9Z)/18:2(9Z,12Z)) [chloroplastMembrane]
   Genes: MGDC [At2g11810] or MGD1 [At4g31780] or MGD2 [At5g20410]
   KEGG R02691

12. digalactosyldiacylglycerol synthase, EC 2.4.1.241
   UDP-alpha-D-galactose [chloroplast] + [GL0501] MGDG(18:1(9Z)/18:2(9Z,12Z)) [chloroplastMembrane] => H+ [chloroplast] + Uridine diphosphate [chloroplast] + [GL0501] DGDG(18:1(9Z)_18:2(9Z,12Z)) [chloroplastMembrane]
   Genes: DGD1 [At3g11670] or DGD2 [At4g00550]
   KEGG R04469

13. omega-6 fatty acid desaturase, chloroplastic, EC 1.14.19.23
   2 H+ [chloroplast] + O2 [chloroplast] + 2 Reduced ferredoxin [chloroplast] + [GL0501] DGDG(18:1(9Z)_18:2(9Z,12Z)) [chloroplastMembrane] => 2 H2O [chloroplast] + 2 Oxidized ferredoxin [chloroplast] + [GL0501] DGDG(18:2(9Z,12Z)/18:2(9Z,12Z)) [chloroplastMembrane]
   Genes: FAD6 [At4g30950]

14. omega-6 fatty acid desaturase, chloroplastic, EC 1.14.19.23
   2 H+ [chloroplast] + O2 [chloroplast] + 2 Reduced ferredoxin [chloroplast] + [GL0501] MGDG(18:1(9Z)/18:2(9Z,12Z)) [chloroplastMembrane] => 2 H2O [chloroplast] + 2 Oxidized ferredoxin [chloroplast] + [GL0501] MGDG(18:2(9Z,12Z)/18:2(9Z,12Z)) [chloroplastMembrane]
   Genes: FAD6 [At4g30950]